One subsystem of SRR9219823.asm1 (Gibbons-Lab/2021_microbiome_course_data), a genome-scale metabolic model of an organism or community that the file does not name: 9 reactions and 1 gene.
The model file names no subsystems; reactions are grouped by the subsystem or pathway that their identifiers have in BiGG, VMH, KEGG or MetaCyc, so a group may be only a fragment of its pathway.

- H+ + NADH + O2 + P-methyltoluene => 4-methylbenzyl alcohol + H2O + NAD+ in the cytosol. Toluene monooxygenase  pWW0 (EC 1.14.13.-), no gene assigned.
- 4-methylbenzyl alcohol + NAD+ => P-methylbenzaldehyde + H+ + NADH in the cytosol. Benzyl alcohol dehydrogenase (EC 1.1.1.21, 1.1.1.90), no gene assigned.
- P-methylbenzaldehyde + H2O + NAD+ => 2 H+ + NADH + P-toluate in the cytosol. Benzaldehyde dehydrogenase (EC 1.2.1.28, 1.2.1.3, 1.2.1.7), no gene assigned.
- H+ + NADH + O2 + P-toluate => Cis-1,2-Dihydroxy-4-methylcyclohexa-3,5-diene-1-carboxylate + NAD+ in the cytosol. Benzoate 1 2 dioxygenase (EC 1.14.12.-, 1.14.12.10), no gene assigned.
- Cis-1,2-Dihydroxy-4-methylcyclohexa-3,5-diene-1-carboxylate + NAD+ => 4-Methylcatechol + CO2 + NADH in the cytosol. 1 2 dihydrodihydroxybenzoate dehydrogenase (EC 1.3.1.67), no gene assigned.
- 4-Methylcatechol + O2 => H+ + 2-Hydroxy-5-methyl-cis,cis-muconic semialdehyde in the cytosol. Catechol 2 3 dioxygenase (EC 1.13.11.2), no gene assigned.
- H2O + 2-Hydroxy-5-methyl-cis,cis-muconic semialdehyde => 2-Hydroxy-cis-hex-2,4-dienoate + Formate + H+ in the cytosol. 2 hydroxymuconic semi aldehyde  p xylene (EC 3.7.1.9), no gene assigned.
- 2-Hydroxy-cis-hex-2,4-dienoate + H2O => 4-Hydroxy-2-oxohexanoic acid in the cytosol. 2 oxopent 4 enoate hydratase p xylene (EC 4.2.1.132, 4.2.1.80), no gene assigned.
- 4-Hydroxy-2-oxohexanoic acid => Propanal + Pyruvate in the cytosol. 4-hydroxy-2-oxopentanoate aldolase(p-xylene) (EC 4.1.2.n4, 4.1.3.39, 4.1.3.43), encoded by k141_82_102.

Subsystem: Aromatic Compounds Degradation, Toluene Pathway